One subsystem of Lactobacillus paracasei subsp. paracasei Lpp189 (Tjmoutinho/Lactobacillus), a genome-scale metabolic model of Lacticaseibacillus paracasei subsp. paracasei Lpp189: 14 reactions and 3 genes.
The model file names no subsystems; reactions are grouped by the subsystem or pathway that their identifiers have in BiGG, VMH, KEGG or MetaCyc, so a group may be only a fragment of its pathway.

reaction | equation | compartment | EC | gene rule | PMID
L-Glutamate:tRNA(Glu) ligase (AMP-forming) | ATP + L-Glutamate + tRNA-Glu → PPi + AMP + H+ + L-Glutamyl-tRNA-Glu | cytosol | 6.1.1.17, 6.1.1.24 | 1256203_._3_._peg_._837 | -
Coproporphyrinogen:oxygen oxidoreductase(decarboxylating) | O2 + 2 H+ + CoproporphyrinogenIII ⇌ 2 H2O + 2 CO2 + ProtoporphyrinogenIX | cytosol | 1.3.3.3 | 1256203_._3_._peg_._1038 | -
protoheme ferro-lyase (protoporphyrin-forming) | Protoporphyrin + Fe2+ ⇌ Heme + 2 H+ | cytosol | 4.99.1.1 | 1256203_._3_._peg_._2584 | -
Uroporphyrinogen-III carboxy-lyase | 4 CO2 + CoproporphyrinogenIII → 4 H+ + UroporphyrinogenIII | cytosol | 4.1.1.37 | - | -
S-Adenosyl-L-methionine:uroporphyrin-III C-methyltransferase | 2 S-Adenosyl-L-methionine + UroporphyrinogenIII → 2 S-Adenosyl-homocysteine + H+ + Precorrin 2 | cytosol | 2.1.1.107 | - | -
S-Adenosyl-L-methionine:uroporphyrin-III C-methyltransferase | NAD + Precorrin 2 → NADH + 2 H+ + Sirohydrochlorin | cytosol | 1.3.1.76 | - | -
S-Adenosyl-L-methionine:uroporphyrin-III C-methyltransferase | Sirohydrochlorin + Fe2+ → 2 H+ + Siroheme | cytosol | 4.99.1.4 | - | -
ATP:cobinamide Cobeta-adenosyltransferase | ATP + H+ + Cobinamide → Triphosphate + Adenosyl cobinamide | cytosol | 2.5.1.17 | - | -
rxn04413 | GTP + Adenosyl cobinamide → GDP + H+ + Adenosyl cobinamide phosphate | cytosol | 2.7.1.156 | - | -
Adenosyl cobinamide phosphate guanyltransferase | GTP + Adenosyl cobinamide phosphate → PPi + H+ + Adenosylcobinamide-GDP | cytosol | 2.7.7.62 | - | -
Adenosylcobalamin 5'-phosphate synthase | alpha-Ribazole + Adenosylcobinamide-GDP → H+ + GMP + Calomide | cytosol | 2.7.8.26 | - | -
Nicotinate-nucleotide:dimethylbenzimidazole phospho-D-ribosyltransferase | Nicotinate ribonucleotide + Dimethylbenzimidazole → H+ + Niacin + alpha-Ribazole 5'-phosphate | cytosol | 2.4.2.21 | - | -
alpha-ribazole 5-phosphate phosphatase | H2O + alpha-Ribazole 5'-phosphate → Phosphate + alpha-Ribazole | cytosol | 3.1.3.73 | - | -
Protoporphyrinogen-IX:oxygen oxidoreductase | 6 H2O + 2 Protoporphyrin → 3 O2 + 2 ProtoporphyrinogenIX | cytosol | 1.3.3.4 | - | -

Genes: 1256203_._3_._peg_._837, 1256203_._3_._peg_._1038, 1256203_._3_._peg_._2584

Subsystem: Porphyrin and chlorophyll metabolism